Fatty acid synthesis in an organism or community that the file does not name
Subsystem of Phyllobacterium_sp_MAG_01_testmultiplegenomes (TheMEMOLab/SalmonMicrobialGenomeAtlas_SMGA), a genome-scale metabolic model of an organism or community that the file does not name. It holds 83 reactions and 24 genes.

reaction | equation | compartment | EC | gene rule | PMID
3-hydroxyacyl-[acyl-carrier-protein] dehydratase (n-C12:1) | (R)-3-hydroxy-cis-dodec-5-enoyl-[acyl-carrier protein] => H2O + trans-3-cis-5-dodecenoyl-[acyl-carrier protein] | cytosol | 4.2.1.61 | Phyllobacterium_sp._MAG_01__testmultiplegenomes.RAST.CDS.2865 | -
3-hydroxyacyl-[acyl-carrier-protein] dehydratase (n-C14:1) | (R)-3-hydroxy-cis-myristol-7-eoyl-[acyl-carrier protein] => H2O + trans-3-cis-7-myristoleoyl-[acyl-carrier protein] | cytosol | 4.2.1.61 | Phyllobacterium_sp._MAG_01__testmultiplegenomes.RAST.CDS.2865 | -
10-methyl-3-oxo-undecanoyl-ACPNADP+ oxidoreductase | 10-methyl-3-oxo-undecanoyl-ACP + H+ + NADPH <=> 10-methyl-3-hydroxy-undecanoyl-ACP + NADP+ | cytosol | - | Phyllobacterium_sp._MAG_01__testmultiplegenomes.RAST.CDS.453 | -
10-methyl-3-oxo-dodecanoyl-ACPNADP+ oxidoreductase | 10-methyl-3-oxo-dodecanoyl-ACP + H+ + NADPH <=> 10-methyl-3-hydroxy-dodecanoyl-ACP + NADP+ | cytosol | - | Phyllobacterium_sp._MAG_01__testmultiplegenomes.RAST.CDS.453 | -
10-methyl-3-hydroxy-dodecanoyl-ACP hydro-lyase | 10-methyl-3-hydroxy-dodecanoyl-ACP => 10-methyl-trans-dodec-2-enoyl-ACP + H2O | cytosol | - | Phyllobacterium_sp._MAG_01__testmultiplegenomes.RAST.CDS.2865 | -
11-methyl-3-oxo-dodecanoyl-ACPNADP+ oxidoreductase | 11-methyl-3-oxo-dodecanoyl-ACP + H+ + NADPH <=> 11-methyl-3-hydroxy-dodecanoyl-ACP + NADP+ | cytosol | - | Phyllobacterium_sp._MAG_01__testmultiplegenomes.RAST.CDS.453 | -
11-methyl-3-hydroxy-dodecanoyl-ACP hydro-lyase | 11-methyl-3-hydroxy-dodecanoyl-ACP => 11-methyl-trans-dodec-2-enoyl-ACP + H2O | cytosol | - | Phyllobacterium_sp._MAG_01__testmultiplegenomes.RAST.CDS.2865 | -
12-methyl-3-oxo-tridecanoyl-ACPNADP+ oxidoreductase | 12-methyl-3-oxo-tridecanoyl-ACP + H+ + NADPH <=> 12-methyl-3-hydroxy-tridecanoyl-ACP + NADP+ | cytosol | - | Phyllobacterium_sp._MAG_01__testmultiplegenomes.RAST.CDS.453 | -
12-methyl-3-oxo-tetra-decanoyl-ACPNADP+ oxidoreductase | 12-methyl-3-oxo-tetra-decanoyl-ACP + H+ + NADPH <=> 12-methyl-3-hydroxy-tetra-decanoyl-ACP + NADP+ | cytosol | - | Phyllobacterium_sp._MAG_01__testmultiplegenomes.RAST.CDS.453 | -
13-methyl-3-oxo-tetra-decanoyl-ACPNADP+ oxidoreductase | 13-methyl-3-oxo-tetra-decanoyl-ACP + H+ + NADPH <=> 13-methyl-3-hydroxy-tetra-decanoyl-ACP + NADP+ | cytosol | - | Phyllobacterium_sp._MAG_01__testmultiplegenomes.RAST.CDS.453 | -
14-methyl-3-oxo-pentadecanoyl-ACPNADP+ oxidoreductase | 14-methyl-3-oxo-pentadecanoyl-ACP + H+ + NADPH <=> 14-methyl-3-hydroxy-pentadecanoyl-ACP + NADP+ | cytosol | - | Phyllobacterium_sp._MAG_01__testmultiplegenomes.RAST.CDS.453 | -
14-methyl-3-oxo-hexa-decanoyl-ACPNADP+ oxidoreductase | 14-methyl-3-oxo-hexa-decanoyl-ACP + H+ + NADPH <=> 14-methyl-3-hydroxy-hexa-decanoyl-ACP + NADP+ | cytosol | - | Phyllobacterium_sp._MAG_01__testmultiplegenomes.RAST.CDS.453 | -
14-methyl-3-hydroxy-hexa-decanoyl-ACP hydro-lyase | 14-methyl-3-hydroxy-hexa-decanoyl-ACP => 14-methyl-trans-hexa-dec-2-enoyl-ACP + H2O | cytosol | - | Phyllobacterium_sp._MAG_01__testmultiplegenomes.RAST.CDS.2865 | -
15-methyl-3-oxo-hexa-decanoyl-ACPNADP+ oxidoreductase | 15-methyl-3-oxo-hexa-decanoyl-ACP + H+ + NADPH <=> 15-methyl-3-hydroxy-hexa-decanoyl-ACP + NADP+ | cytosol | - | Phyllobacterium_sp._MAG_01__testmultiplegenomes.RAST.CDS.453 | -
15-methyl-3-hydroxy-hexa-decanoyl-ACP hydro-lyase | 15-methyl-3-hydroxy-hexa-decanoyl-ACP => 15-methyl-trans-hexa-dec-2-enoyl-ACP + H2O | cytosol | - | Phyllobacterium_sp._MAG_01__testmultiplegenomes.RAST.CDS.2865 | -
4-methyl-3-oxo-pentanoyl-ACPNADP+ oxidoreductase | 4-methyl-3-oxo-pentanoyl-ACP + H+ + NADPH <=> 4-methyl-3-hydroxy-pentanoyl-ACP + NADP+ | cytosol | - | Phyllobacterium_sp._MAG_01__testmultiplegenomes.RAST.CDS.453 | -
4-methyl-3-oxo-hexanoyl-ACPNADP+ oxidoreductase | 4-methyl-3-oxo-hexanoyl-ACP + H+ + NADPH <=> 4-methyl-3-hydroxy-hexanoyl-ACP + NADP+ | cytosol | - | Phyllobacterium_sp._MAG_01__testmultiplegenomes.RAST.CDS.453 | -
4-methyl-3-hydroxy-hexanoyl-ACP hydro-lyase | 4-methyl-3-hydroxy-hexanoyl-ACP => 4-methyl-trans-hex-2-enoyl-ACP + H2O | cytosol | - | Phyllobacterium_sp._MAG_01__testmultiplegenomes.RAST.CDS.2865 | -
5-methyl-3-oxo-hexanoyl-ACPNADP+ oxidoreductase | 5-methyl-3-oxo-hexanoyl-ACP + H+ + NADPH <=> 5-methyl-3-hydroxy-hexanoyl-ACP + NADP+ | cytosol | - | Phyllobacterium_sp._MAG_01__testmultiplegenomes.RAST.CDS.453 | -
5-methyl-3-hydroxy-hexanoyl-ACP hydro-lyase | 5-methyl-3-hydroxy-hexanoyl-ACP => 5-methyl-trans-hex-2-enoyl-ACP + H2O | cytosol | - | Phyllobacterium_sp._MAG_01__testmultiplegenomes.RAST.CDS.2865 | -
6-methyl-3-oxo-heptanoyl-ACPNADP+ oxidoreductase | 6-methyl-3-oxo-heptanoyl-ACP + H+ + NADPH <=> 6-methyl-3-hydroxy-heptanoyl-ACP + NADP+ | cytosol | - | Phyllobacterium_sp._MAG_01__testmultiplegenomes.RAST.CDS.453 | -
6-methyl-3-oxo-octanoyl-ACPNADP+ oxidoreductase | 6-methyl-3-oxo-octanoyl-ACP + H+ + NADPH <=> 6-methyl-3-hydroxy-octanoyl-ACP + NADP+ | cytosol | - | Phyllobacterium_sp._MAG_01__testmultiplegenomes.RAST.CDS.453 | -
7-methyl-3-oxo-octanoyl-ACPNADP+ oxidoreductase | 7-methyl-3-oxo-octanoyl-ACP + H+ + NADPH <=> 7-methyl-3-hydroxy-octanoyl-ACP + NADP+ | cytosol | - | Phyllobacterium_sp._MAG_01__testmultiplegenomes.RAST.CDS.453 | -
7-methyl-3-hydroxy-octanoyl-ACP hydro-lyase | 7-methyl-3-hydroxy-octanoyl-ACP => 7-methyl-trans-oct-2-enoyl-ACP + H2O | cytosol | - | Phyllobacterium_sp._MAG_01__testmultiplegenomes.RAST.CDS.2865 | -
8-methyl-3-oxo-decanoyl-ACPNADP+ oxidoreductase | 8-methyl-3-oxo-decanoyl-ACP + H+ + NADPH <=> 8-methyl-3-hydroxy-decanoyl-ACP + NADP+ | cytosol | - | Phyllobacterium_sp._MAG_01__testmultiplegenomes.RAST.CDS.453 | -
8-methyl-3-oxo-nonanoyl-ACPNADP+ oxidoreductase | 8-methyl-3-oxo-nonanoyl-ACP + H+ + NADPH <=> 8-methyl-3-hydroxy-nonanoyl-ACP + NADP+ | cytosol | - | Phyllobacterium_sp._MAG_01__testmultiplegenomes.RAST.CDS.453 | -
9-methyl-3-oxo-decanoyl-ACPNADP+ oxidoreductase | 9-methyl-3-oxo-decanoyl-ACP + H+ + NADPH <=> 9-methyl-3-hydroxy-decanoyl-ACP + NADP+ | cytosol | - | Phyllobacterium_sp._MAG_01__testmultiplegenomes.RAST.CDS.453 | -
3-oxoacyl-[acyl-carrier-protein] synthase (n-C10:0) | H+ + Malonyl-[acyl-carrier protein] + Octanoyl-ACP (n-C8:0ACP) => 3-Oxodecanoyl-[acyl-carrier protein] + acyl carrier protein + CO2 | cytosol | 2.3.1.86 | Phyllobacterium_sp._MAG_01__testmultiplegenomes.RAST.CDS.1785 or (Phyllobacterium_sp._MAG_01__testmultiplegenomes.RAST.CDS.1784 or Phyllobacterium_sp._MAG_01__testmultiplegenomes.RAST.CDS.655) | -
3-oxoacyl-[acyl-carrier-protein] reductase (n-C10:0) | 3-Oxodecanoyl-[acyl-carrier protein] + H+ + NADPH <=> (R)-3-Hydroxydecanoyl-[acyl-carrier protein] + NADP+ | cytosol | 1.1.1.100, 2.3.1.-, 2.3.1.85 | Phyllobacterium_sp._MAG_01__testmultiplegenomes.RAST.CDS.657 or Phyllobacterium_sp._MAG_01__testmultiplegenomes.RAST.CDS.453 | -
acyl-[acyl-carrier-protein] synthetase  (n-C14:1) | acyl carrier protein + ATP + tetradecenoate (n-C14:1) => AMP + Diphosphate + cis-tetradec-7-enoyl-[acyl-carrier protein] (n-C14:1) | cytosol | 6.2.1.20 | Phyllobacterium_sp._MAG_01__testmultiplegenomes.RAST.CDS.170 or Phyllobacterium_sp._MAG_01__testmultiplegenomes.RAST.CDS.620 or Phyllobacterium_sp._MAG_01__testmultiplegenomes.RAST.CDS.1786 or Phyllobacterium_sp._MAG_01__testmultiplegenomes.RAST.CDS.656 | -
acyl-[acyl-carrier-protein] synthetase  (n-C16:1) | acyl carrier protein + ATP + Hexadecenoate (n-C16:1) => AMP + cis-hexadec-9-enoyl-[acyl-carrier protein] (n-C16:1) + Diphosphate | cytosol | - | Phyllobacterium_sp._MAG_01__testmultiplegenomes.RAST.CDS.656 or Phyllobacterium_sp._MAG_01__testmultiplegenomes.RAST.CDS.1786 or Phyllobacterium_sp._MAG_01__testmultiplegenomes.RAST.CDS.620 or Phyllobacterium_sp._MAG_01__testmultiplegenomes.RAST.CDS.170 | -
acyl-[acyl-carrier-protein] synthetase  (n-C12:0) | acyl carrier protein + ATP + laurate => AMP + Dodecanoyl-ACP (n-C12:0ACP) + Diphosphate | cytosol | 6.2.1. | Phyllobacterium_sp._MAG_01__testmultiplegenomes.RAST.CDS.1786 or Phyllobacterium_sp._MAG_01__testmultiplegenomes.RAST.CDS.170 or Phyllobacterium_sp._MAG_01__testmultiplegenomes.RAST.CDS.620 or Phyllobacterium_sp._MAG_01__testmultiplegenomes.RAST.CDS.656 | -
3-oxoacyl-[acyl-carrier-protein] synthase (n-C14:0) | Dodecanoyl-ACP (n-C12:0ACP) + H+ + Malonyl-[acyl-carrier protein] => 3-Oxotetradecanoyl-[acyl-carrier protein] + acyl carrier protein + CO2 | cytosol | 2.3.1.86 | Phyllobacterium_sp._MAG_01__testmultiplegenomes.RAST.CDS.1785 or (Phyllobacterium_sp._MAG_01__testmultiplegenomes.RAST.CDS.655 or Phyllobacterium_sp._MAG_01__testmultiplegenomes.RAST.CDS.1784) | -
3-oxoacyl-[acyl-carrier-protein] reductase (n-C14:0) | 3-Oxotetradecanoyl-[acyl-carrier protein] + H+ + NADPH <=> (R)-3-Hydroxytetradecanoyl-[acyl-carrier protein] + NADP+ | cytosol | 1.1.1.100, 2.3.1.-, 2.3.1.85 | Phyllobacterium_sp._MAG_01__testmultiplegenomes.RAST.CDS.657 or Phyllobacterium_sp._MAG_01__testmultiplegenomes.RAST.CDS.453 | -
acyl-[acyl-carrier-protein] synthetase  (n-C10:0) | acyl carrier protein + ATP + Decanoate (n-C10:0) => AMP + Decanoyl-ACP (n-C10:0ACP) + Diphosphate | cytosol | 6.2.1.20 | Phyllobacterium_sp._MAG_01__testmultiplegenomes.RAST.CDS.656 or Phyllobacterium_sp._MAG_01__testmultiplegenomes.RAST.CDS.170 or Phyllobacterium_sp._MAG_01__testmultiplegenomes.RAST.CDS.620 or Phyllobacterium_sp._MAG_01__testmultiplegenomes.RAST.CDS.1786 | -
3-oxoacyl-[acyl-carrier-protein] synthase (n-C12:0) | Decanoyl-ACP (n-C10:0ACP) + H+ + Malonyl-[acyl-carrier protein] => 3-Oxododecanoyl-[acyl-carrier protein] + acyl carrier protein + CO2 | cytosol | 2.3.1.86 | Phyllobacterium_sp._MAG_01__testmultiplegenomes.RAST.CDS.1785 or (Phyllobacterium_sp._MAG_01__testmultiplegenomes.RAST.CDS.655 or Phyllobacterium_sp._MAG_01__testmultiplegenomes.RAST.CDS.1784) | -
3-oxoacyl-[acyl-carrier-protein] reductase (n-C12:0) | 3-Oxododecanoyl-[acyl-carrier protein] + H+ + NADPH <=> (R)-3-Hydroxydodecanoyl-[acyl-carrier protein] + NADP+ | cytosol | 1.1.1.100, 2.3.1.-, 2.3.1.85 | Phyllobacterium_sp._MAG_01__testmultiplegenomes.RAST.CDS.657 or Phyllobacterium_sp._MAG_01__testmultiplegenomes.RAST.CDS.453 | -
3-hydroxyacyl-[acyl-carrier-protein] dehydratase (n-C12:0) | (R)-3-Hydroxydodecanoyl-[acyl-carrier protein] => H2O + trans-Dodec-2-enoyl-[acyl-carrier protein] | cytosol | 2.3.1.-, 2.3.1.85, 2.3.1.86 | Phyllobacterium_sp._MAG_01__testmultiplegenomes.RAST.CDS.2865 | -
3-oxoacyl-[acyl-carrier-protein] synthase (n-C16:0) | H+ + Malonyl-[acyl-carrier protein] + Myristoyl-ACP (n-C14:0ACP) => 3-Oxohexadecanoyl-[acyl-carrier protein] + acyl carrier protein + CO2 | cytosol | 2.3.1.86 | Phyllobacterium_sp._MAG_01__testmultiplegenomes.RAST.CDS.1785 or (Phyllobacterium_sp._MAG_01__testmultiplegenomes.RAST.CDS.655 or Phyllobacterium_sp._MAG_01__testmultiplegenomes.RAST.CDS.1784) | -
3-oxoacyl-[acyl-carrier-protein] reductase (n-C16:0) | 3-Oxohexadecanoyl-[acyl-carrier protein] + H+ + NADPH <=> R-3-hydroxypalmitoyl-[acyl-carrier protein] + NADP+ | cytosol | 1.1.1.100, 2.3.1.-, 2.3.1.85 | Phyllobacterium_sp._MAG_01__testmultiplegenomes.RAST.CDS.657 or Phyllobacterium_sp._MAG_01__testmultiplegenomes.RAST.CDS.453 | -
3-hydroxyacyl-[acyl-carrier-protein] dehydratase (n-C16:0) | R-3-hydroxypalmitoyl-[acyl-carrier protein] => H2O + trans-Hexadec-2-enoyl-[acyl-carrier protein] | cytosol | 2.3.1.-, 2.3.1.85, 2.3.1.86 | Phyllobacterium_sp._MAG_01__testmultiplegenomes.RAST.CDS.2865 | -
3-oxoacyl-[acyl-carrier-protein] synthase (n-C18:0) | H+ + Malonyl-[acyl-carrier protein] + Palmitoyl-ACP (n-C16:0ACP) => 3-Oxooctadecanoyl-[acyl-carrier protein] + acyl carrier protein + CO2 | cytosol | 2.3.1.41 | Phyllobacterium_sp._MAG_01__testmultiplegenomes.RAST.CDS.1785 or (Phyllobacterium_sp._MAG_01__testmultiplegenomes.RAST.CDS.655 or Phyllobacterium_sp._MAG_01__testmultiplegenomes.RAST.CDS.1784) | -
3-oxoacyl-[acyl-carrier-protein] reductase (n-C18:0) | 3-Oxooctadecanoyl-[acyl-carrier protein] + H+ + NADPH <=> (R)-3-Hydroxyoctadecanoyl-[acyl-carrier protein] + NADP+ | cytosol | 1.1.1.100 | Phyllobacterium_sp._MAG_01__testmultiplegenomes.RAST.CDS.453 or Phyllobacterium_sp._MAG_01__testmultiplegenomes.RAST.CDS.657 | -
3-hydroxyacyl-[acyl-carrier-protein] dehydratase (n-C18:0) | (R)-3-Hydroxyoctadecanoyl-[acyl-carrier protein] => H2O + trans-octadec-2-enoyl-[acyl-carrier protein] | cytosol | 2.3.1.-, 4.2.1.-, 4.2.1.61 | Phyllobacterium_sp._MAG_01__testmultiplegenomes.RAST.CDS.2865 | -
3-oxoacyl-[acyl-carrier-protein] synthase (n-C6:0) | Butyryl-ACP (n-C4:0ACP) + H+ + Malonyl-[acyl-carrier protein] => 3-Oxohexanoyl-[acyl-carrier protein] + acyl carrier protein + CO2 | cytosol | 2.3.1.86 | Phyllobacterium_sp._MAG_01__testmultiplegenomes.RAST.CDS.1785 or (Phyllobacterium_sp._MAG_01__testmultiplegenomes.RAST.CDS.655 or Phyllobacterium_sp._MAG_01__testmultiplegenomes.RAST.CDS.1784) | -
3-oxoacyl-[acyl-carrier-protein] reductase (n-C6:0) | 3-Oxohexanoyl-[acyl-carrier protein] + H+ + NADPH <=> (R)-3-Hydroxyhexanoyl-[acyl-carrier protein] + NADP+ | cytosol | 1.1.1.100, 2.3.1.-, 2.3.1.85 | Phyllobacterium_sp._MAG_01__testmultiplegenomes.RAST.CDS.657 or Phyllobacterium_sp._MAG_01__testmultiplegenomes.RAST.CDS.453 | -
3-hydroxyacyl-[acyl-carrier-protein] dehydratase (n-C6:0) | (R)-3-Hydroxyhexanoyl-[acyl-carrier protein] => H2O + trans-Hex-2-enoyl-[acyl-carrier protein] | cytosol | 2.3.1.-, 2.3.1.85, 2.3.1.86 | Phyllobacterium_sp._MAG_01__testmultiplegenomes.RAST.CDS.2865 | -
3-oxoacyl-[acyl-carrier-protein] synthase (n-C8:0) | H+ + Hexanoyl-ACP (n-C6:0ACP) + Malonyl-[acyl-carrier protein] => 3-Oxooctanoyl-[acyl-carrier protein] + acyl carrier protein + CO2 | cytosol | 2.3.1.86 | Phyllobacterium_sp._MAG_01__testmultiplegenomes.RAST.CDS.1785 or (Phyllobacterium_sp._MAG_01__testmultiplegenomes.RAST.CDS.655 or Phyllobacterium_sp._MAG_01__testmultiplegenomes.RAST.CDS.1784) | -
3-oxoacyl-[acyl-carrier-protein] reductase (n-C8:0) | 3-Oxooctanoyl-[acyl-carrier protein] + H+ + NADPH <=> (R)-3-Hydroxyoctanoyl-[acyl-carrier protein] + NADP+ | cytosol | 1.1.1.100, 2.3.1.-, 2.3.1.85 | Phyllobacterium_sp._MAG_01__testmultiplegenomes.RAST.CDS.657 or Phyllobacterium_sp._MAG_01__testmultiplegenomes.RAST.CDS.453 | -
3-hydroxyacyl-[acyl-carrier-protein] dehydratase (n-C8:0) | (R)-3-Hydroxyoctanoyl-[acyl-carrier protein] => H2O + trans-Oct-2-enoyl-[acyl-carrier protein] | cytosol | 2.3.1.-, 2.3.1.85, 2.3.1.86 | Phyllobacterium_sp._MAG_01__testmultiplegenomes.RAST.CDS.2865 | -
acyl-CoA dehydrogenase (hexanoyl-CoA) | FAD + Hexanoyl-CoA (n-C6:0CoA) <=> FADH2 + trans-Hex-2-enoyl-CoA | cytosol | 1.3.99.3 | Phyllobacterium_sp._MAG_01__testmultiplegenomes.RAST.CDS.3334 or Phyllobacterium_sp._MAG_01__testmultiplegenomes.RAST.CDS.2934 or Phyllobacterium_sp._MAG_01__testmultiplegenomes.RAST.CDS.239 or Phyllobacterium_sp._MAG_01__testmultiplegenomes.RAST.CDS.619 or Phyllobacterium_sp._MAG_01__testmultiplegenomes.RAST.CDS.1880 | -
3-hydroxyacyl-CoA dehydratase (3-hydroxyhexanoyl-CoA) | (S)-3-Hydroxyhexanoyl-CoA <=> H2O + trans-Hex-2-enoyl-CoA | cytosol | 4.2.1.17, 4.2.1.74 | Phyllobacterium_sp._MAG_01__testmultiplegenomes.RAST.CDS.440 or Phyllobacterium_sp._MAG_01__testmultiplegenomes.RAST.CDS.3332 or Phyllobacterium_sp._MAG_01__testmultiplegenomes.RAST.CDS.3328 or Phyllobacterium_sp._MAG_01__testmultiplegenomes.RAST.CDS.1795 | -
acyl-CoA dehydrogenase (octanoyl-CoA) | FAD + Octanoyl-CoA (n-C8:0CoA) <=> FADH2 + trans-Oct-2-enoyl-CoA | cytosol | 1.3.3.6, 1.3.8.7, 1.3.8.8 | Phyllobacterium_sp._MAG_01__testmultiplegenomes.RAST.CDS.3334 or Phyllobacterium_sp._MAG_01__testmultiplegenomes.RAST.CDS.2934 or Phyllobacterium_sp._MAG_01__testmultiplegenomes.RAST.CDS.239 or Phyllobacterium_sp._MAG_01__testmultiplegenomes.RAST.CDS.1880 or Phyllobacterium_sp._MAG_01__testmultiplegenomes.RAST.CDS.619 | -
3-hydroxyacyl-CoA dehydratase (3-hydroxyoctanoyl-CoA) | (S)-3-Hydroxyoctanoyl-CoA <=> H2O + trans-Oct-2-enoyl-CoA | cytosol | 4.2.1.17, 4.2.1.74 | Phyllobacterium_sp._MAG_01__testmultiplegenomes.RAST.CDS.1795 or Phyllobacterium_sp._MAG_01__testmultiplegenomes.RAST.CDS.3332 or Phyllobacterium_sp._MAG_01__testmultiplegenomes.RAST.CDS.440 or Phyllobacterium_sp._MAG_01__testmultiplegenomes.RAST.CDS.3328 | -
acyl-CoA dehydrogenase (decanoyl-CoA) | Decanoyl-CoA (n-C10:0CoA) + FAD <=> trans-Dec-2-enoyl-CoA + FADH2 | cytosol | 1.3.99.3 | Phyllobacterium_sp._MAG_01__testmultiplegenomes.RAST.CDS.239 or Phyllobacterium_sp._MAG_01__testmultiplegenomes.RAST.CDS.1880 or Phyllobacterium_sp._MAG_01__testmultiplegenomes.RAST.CDS.619 or Phyllobacterium_sp._MAG_01__testmultiplegenomes.RAST.CDS.3334 or Phyllobacterium_sp._MAG_01__testmultiplegenomes.RAST.CDS.2934 | -
3-hydroxyacyl-CoA dehydratase (3-hydroxydecanoyl-CoA) | (S)-3-Hydroxydecanoyl-CoA <=> trans-Dec-2-enoyl-CoA + H2O | cytosol | 4.2.1.17, 4.2.1.74 | Phyllobacterium_sp._MAG_01__testmultiplegenomes.RAST.CDS.1795 or Phyllobacterium_sp._MAG_01__testmultiplegenomes.RAST.CDS.440 or Phyllobacterium_sp._MAG_01__testmultiplegenomes.RAST.CDS.3332 or Phyllobacterium_sp._MAG_01__testmultiplegenomes.RAST.CDS.3328 | -
acyl-CoA dehydrogenase (dodecanoyl-CoA) | Dodecanoyl-CoA (n-C12:0CoA) + FAD <=> trans-Dodec-2-enoyl-CoA + FADH2 | cytosol | 1.3.3.6, 1.3.8.7, 1.3.8.8 | Phyllobacterium_sp._MAG_01__testmultiplegenomes.RAST.CDS.2934 or Phyllobacterium_sp._MAG_01__testmultiplegenomes.RAST.CDS.3334 or Phyllobacterium_sp._MAG_01__testmultiplegenomes.RAST.CDS.619 or Phyllobacterium_sp._MAG_01__testmultiplegenomes.RAST.CDS.1880 or Phyllobacterium_sp._MAG_01__testmultiplegenomes.RAST.CDS.239 | -
3-hydroxyacyl-CoA dehydratase (3-hydroxydodecanoyl-CoA) | (S)-3-Hydroxydodecanoyl-CoA <=> trans-Dodec-2-enoyl-CoA + H2O | cytosol | 4.2.1.17, 4.2.1.74 | Phyllobacterium_sp._MAG_01__testmultiplegenomes.RAST.CDS.3328 or Phyllobacterium_sp._MAG_01__testmultiplegenomes.RAST.CDS.440 or Phyllobacterium_sp._MAG_01__testmultiplegenomes.RAST.CDS.3332 or Phyllobacterium_sp._MAG_01__testmultiplegenomes.RAST.CDS.1795 | -
3-hydroxyacyl-CoA dehydratase (3-hydroxyisobutyryl-CoA) | 2-Methylprop-2-enoyl-CoA + H2O => (S)-3-Hydroxyisobutyryl-CoA | cytosol | 4.2.1.17 | Phyllobacterium_sp._MAG_01__testmultiplegenomes.RAST.CDS.440 or Phyllobacterium_sp._MAG_01__testmultiplegenomes.RAST.CDS.3332 or Phyllobacterium_sp._MAG_01__testmultiplegenomes.RAST.CDS.3328 or Phyllobacterium_sp._MAG_01__testmultiplegenomes.RAST.CDS.1795 | -
3-hydroxyacyl-CoA dehydratase (3-hydroxytetradecanoyl-CoA) | (S)-3-Hydroxytetradecanoyl-CoA <=> H2O + trans-Tetradec-2-enoyl-CoA | cytosol | 4.2.1.17, 4.2.1.74 | Phyllobacterium_sp._MAG_01__testmultiplegenomes.RAST.CDS.1795 or Phyllobacterium_sp._MAG_01__testmultiplegenomes.RAST.CDS.440 or Phyllobacterium_sp._MAG_01__testmultiplegenomes.RAST.CDS.3332 or Phyllobacterium_sp._MAG_01__testmultiplegenomes.RAST.CDS.3328 | -
acyl-CoA dehydrogenase (tetradecanoyl-CoA) | FAD + Tetradecanoyl-CoA (n-C14:0CoA) <=> FADH2 + trans-Tetradec-2-enoyl-CoA | cytosol | 1.3.3.6, 1.3.8.7, 1.3.8.8 | Phyllobacterium_sp._MAG_01__testmultiplegenomes.RAST.CDS.3334 or Phyllobacterium_sp._MAG_01__testmultiplegenomes.RAST.CDS.2934 or Phyllobacterium_sp._MAG_01__testmultiplegenomes.RAST.CDS.239 or Phyllobacterium_sp._MAG_01__testmultiplegenomes.RAST.CDS.619 or Phyllobacterium_sp._MAG_01__testmultiplegenomes.RAST.CDS.1880 | -
3-hydroxyacyl-CoA dehydratase (3-hydroxyhexadecanoyl-CoA) | (S)-3-Hydroxyhexadecanoyl-CoA <=> H2O + trans-Hexadec-2-enoyl-CoA | cytosol | 4.2.1.17, 4.2.1.74 | Phyllobacterium_sp._MAG_01__testmultiplegenomes.RAST.CDS.440 or Phyllobacterium_sp._MAG_01__testmultiplegenomes.RAST.CDS.3332 or Phyllobacterium_sp._MAG_01__testmultiplegenomes.RAST.CDS.3328 or Phyllobacterium_sp._MAG_01__testmultiplegenomes.RAST.CDS.1795 | -
acyl-CoA dehydrogenase (hexadecanoyl-CoA) | FAD + Palmitoyl-CoA (n-C16:0CoA) <=> FADH2 + trans-Hexadec-2-enoyl-CoA | cytosol | 1.3.3.6, 1.3.8.7, 1.3.8.8 | Phyllobacterium_sp._MAG_01__testmultiplegenomes.RAST.CDS.619 or Phyllobacterium_sp._MAG_01__testmultiplegenomes.RAST.CDS.1880 or Phyllobacterium_sp._MAG_01__testmultiplegenomes.RAST.CDS.239 or Phyllobacterium_sp._MAG_01__testmultiplegenomes.RAST.CDS.2934 or Phyllobacterium_sp._MAG_01__testmultiplegenomes.RAST.CDS.3334 | -
2-Methylprop-2-enoyl-CoA (2-Methylbut-2-enoyl-CoA) | 2-methylcrotonoyl-CoA(4-) + H2O <=> (2S,3S)-3-hydroxy-2-methylbutanoyl-CoA(4-) | cytosol | - | Phyllobacterium_sp._MAG_01__testmultiplegenomes.RAST.CDS.440 or Phyllobacterium_sp._MAG_01__testmultiplegenomes.RAST.CDS.3332 or Phyllobacterium_sp._MAG_01__testmultiplegenomes.RAST.CDS.3328 or Phyllobacterium_sp._MAG_01__testmultiplegenomes.RAST.CDS.1795 | -
3-hydroxyacyl-CoA dehydrogenase (2-Methylacetoacetyl-CoA) | (2S,3S)-3-hydroxy-2-methylbutanoyl-CoA(4-) + NAD+ <=> 2-methylacetoacetyl-CoA(4-) + H+ + NADH | cytosol | 1.1.1.178, 1.1.1.35 | Phyllobacterium_sp._MAG_01__testmultiplegenomes.RAST.CDS.3327 or Phyllobacterium_sp._MAG_01__testmultiplegenomes.RAST.CDS.2888 | -
Fatty-Acid- Coenzyme A Ligase (Tetradecanoate) | ATP + CoA + tetradecanoate (n-C14:0) => AMP + Diphosphate + Tetradecanoyl-CoA (n-C14:0CoA) | cytosol | - | Phyllobacterium_sp._MAG_01__testmultiplegenomes.RAST.CDS.564 or Phyllobacterium_sp._MAG_01__testmultiplegenomes.RAST.CDS.1063 or Phyllobacterium_sp._MAG_01__testmultiplegenomes.RAST.CDS.3311 | -
C160 Fatty Acid Activation | ATP + CoA + Hexadecanoate (n-C16:0) => AMP + Palmitoyl-CoA (n-C16:0CoA) + Diphosphate | cytosol | - | Phyllobacterium_sp._MAG_01__testmultiplegenomes.RAST.CDS.564 or Phyllobacterium_sp._MAG_01__testmultiplegenomes.RAST.CDS.1063 or Phyllobacterium_sp._MAG_01__testmultiplegenomes.RAST.CDS.3311 | -
Fatty-Acid- Coenzyme A Ligase (Hexadecenoate) | ATP + CoA + Hexadecenoate (n-C16:1) <=> AMP + Hexadecenoyl-CoA (n-C16:1CoA) + Diphosphate | cytosol | - | Phyllobacterium_sp._MAG_01__testmultiplegenomes.RAST.CDS.1063 or Phyllobacterium_sp._MAG_01__testmultiplegenomes.RAST.CDS.3311 or Phyllobacterium_sp._MAG_01__testmultiplegenomes.RAST.CDS.564 | -
C180 Fatty Acid Activation | ATP + CoA + octadecanoate (n-C18:0) => AMP + Diphosphate + Stearoyl-CoA (n-C18:0CoA) | cytosol | - | Phyllobacterium_sp._MAG_01__testmultiplegenomes.RAST.CDS.564 or Phyllobacterium_sp._MAG_01__testmultiplegenomes.RAST.CDS.3311 or Phyllobacterium_sp._MAG_01__testmultiplegenomes.RAST.CDS.1063 | -
C181 Fatty Acid Activation | ATP + CoA + octadecenoate (n-C18:1) => AMP + Octadecenoyl-CoA (n-C18:1CoA) + Diphosphate | cytosol | - | Phyllobacterium_sp._MAG_01__testmultiplegenomes.RAST.CDS.3311 or Phyllobacterium_sp._MAG_01__testmultiplegenomes.RAST.CDS.1063 or Phyllobacterium_sp._MAG_01__testmultiplegenomes.RAST.CDS.564 | -
fatty-acid--CoA ligase (ANTEISO15) | ATP + CoA + Fatty acid (Anteiso-C15:0) <=> fa4coa,Anteiso-C15:0 CoA Anteisopentadecanoyl-CoA + AMP + Diphosphate | cytosol | - | Phyllobacterium_sp._MAG_01__testmultiplegenomes.RAST.CDS.564 or Phyllobacterium_sp._MAG_01__testmultiplegenomes.RAST.CDS.1063 or Phyllobacterium_sp._MAG_01__testmultiplegenomes.RAST.CDS.3311 | -
fatty-acid--CoA ligase (ANTEISO17) | ATP + CoA + Fatty acid (Anteiso-C17:0) <=> fa12coa,Anteiso-C17:0 CoA Anteisoheptadecanoyl-CoA + AMP + Diphosphate | cytosol | - | Phyllobacterium_sp._MAG_01__testmultiplegenomes.RAST.CDS.1063 or Phyllobacterium_sp._MAG_01__testmultiplegenomes.RAST.CDS.3311 or Phyllobacterium_sp._MAG_01__testmultiplegenomes.RAST.CDS.564 | -
fatty-acid--CoA ligase (ISO14) | ATP + CoA + Fatty acid (Iso-C14:0) <=> AMP + fa1coa,Iso-C14:0 CoA Isotetradecanoyl-CoA + Diphosphate | cytosol | - | Phyllobacterium_sp._MAG_01__testmultiplegenomes.RAST.CDS.1063 or Phyllobacterium_sp._MAG_01__testmultiplegenomes.RAST.CDS.3311 or Phyllobacterium_sp._MAG_01__testmultiplegenomes.RAST.CDS.564 | -
fatty-acid--CoA ligase (ISO15) | ATP + CoA + Fatty acid (Iso-C15:0) <=> AMP + fa3coa,Iso-C15:0 CoA Isopentadecanoyl-CoA + Diphosphate | cytosol | - | Phyllobacterium_sp._MAG_01__testmultiplegenomes.RAST.CDS.3311 or Phyllobacterium_sp._MAG_01__testmultiplegenomes.RAST.CDS.1063 or Phyllobacterium_sp._MAG_01__testmultiplegenomes.RAST.CDS.564 | -
fatty-acid--CoA ligase (ISO16) | ATP + CoA + Fatty acid (iso-C16:0) <=> AMP + fa6coa,Iso-C16:0 CoA Isohexadecanoyl-CoA + Diphosphate | cytosol | - | Phyllobacterium_sp._MAG_01__testmultiplegenomes.RAST.CDS.564 or Phyllobacterium_sp._MAG_01__testmultiplegenomes.RAST.CDS.3311 or Phyllobacterium_sp._MAG_01__testmultiplegenomes.RAST.CDS.1063 | -
fatty-acid--CoA ligase (ISO17) | ATP + CoA + Fatty acid (Iso-C17:0) <=> AMP + fa11coa, Iso-C17:0 CoA Isoheptadecanoyl-CoA + Diphosphate | cytosol | - | Phyllobacterium_sp._MAG_01__testmultiplegenomes.RAST.CDS.564 or Phyllobacterium_sp._MAG_01__testmultiplegenomes.RAST.CDS.3311 or Phyllobacterium_sp._MAG_01__testmultiplegenomes.RAST.CDS.1063 | -
3-hydroxyacyl-CoA dehydrogenase (acetoacetyl-CoA) | Acetoacetyl-CoA + H+ + NADH <=> (S)-3-hydroxybutanoyl-CoA(4-) + NAD+ | cytosol | 1.1.1.35 | (Phyllobacterium_sp._MAG_01__testmultiplegenomes.RAST.CDS.2888 or Phyllobacterium_sp._MAG_01__testmultiplegenomes.RAST.CDS.3327) or (Phyllobacterium_sp._MAG_01__testmultiplegenomes.RAST.CDS.1795 or Phyllobacterium_sp._MAG_01__testmultiplegenomes.RAST.CDS.3332 or Phyllobacterium_sp._MAG_01__testmultiplegenomes.RAST.CDS.440 or Phyllobacterium_sp._MAG_01__testmultiplegenomes.RAST.CDS.3328) | -
3-hydroxyacyl-CoA dehydratase (3-hydroxybutanoyl-CoA) | (S)-3-hydroxybutanoyl-CoA(4-) <=> crotonoyl-CoA(4-) + H2O | cytosol | 4.2.1.150, 4.2.1.17, 4.2.1.55 | Phyllobacterium_sp._MAG_01__testmultiplegenomes.RAST.CDS.440 or Phyllobacterium_sp._MAG_01__testmultiplegenomes.RAST.CDS.3332 or Phyllobacterium_sp._MAG_01__testmultiplegenomes.RAST.CDS.3328 or Phyllobacterium_sp._MAG_01__testmultiplegenomes.RAST.CDS.1795 | -
3-hydroxyacyl-CoA dehydrogenase (3-oxohexanoyl-CoA) | 3-Oxohexanoyl-CoA + H+ + NADH <=> (S)-3-Hydroxyhexanoyl-CoA + NAD+ | cytosol | 1.1.1.211, 1.1.1.35 | Phyllobacterium_sp._MAG_01__testmultiplegenomes.RAST.CDS.2888 or Phyllobacterium_sp._MAG_01__testmultiplegenomes.RAST.CDS.3327 | -
3-hydroxyadipyl-CoA dehydrogenase (NADH) | (3S)-3-Hydroxyadipyl-CoA + NAD+ => H+ + NADH + 3-Oxoadipyl-CoA | cytosol | 1.1.1.157, 1.1.1.35 | Phyllobacterium_sp._MAG_01__testmultiplegenomes.RAST.CDS.2888 or Phyllobacterium_sp._MAG_01__testmultiplegenomes.RAST.CDS.3327 | -
beta-ketoacyl-ACP synthase | Acetyl-ACP + H+ + Malonyl-[acyl-carrier protein] => acyl carrier protein + Acetoacetyl-ACP + CO2 | cytosol | 2.3.1.-, 2.3.1.179, 2.3.1.180 | Phyllobacterium_sp._MAG_01__testmultiplegenomes.RAST.CDS.1785 or (Phyllobacterium_sp._MAG_01__testmultiplegenomes.RAST.CDS.655 or Phyllobacterium_sp._MAG_01__testmultiplegenomes.RAST.CDS.1784) | -
3-oxoacyl-[acyl-carrier-protein] reductase (n-C4:0) | Acetoacetyl-ACP + H+ + NADPH <=> (3R)-3-Hydroxyacyl-[acyl-carrier protein] + NADP+ | cytosol | 1.1.1.100 | Phyllobacterium_sp._MAG_01__testmultiplegenomes.RAST.CDS.657 or Phyllobacterium_sp._MAG_01__testmultiplegenomes.RAST.CDS.453 | -
3-hydroxyacyl-[acyl-carrier-protein] dehydratase (n-C4:0) | (3R)-3-Hydroxyacyl-[acyl-carrier protein] => But-2-enoyl-[acyl-carrier protein] + H2O | cytosol | 4.2.1.58 | Phyllobacterium_sp._MAG_01__testmultiplegenomes.RAST.CDS.2865 | -

Genes: Phyllobacterium_sp._MAG_01__testmultiplegenomes.RAST.CDS.2865, Phyllobacterium_sp._MAG_01__testmultiplegenomes.RAST.CDS.657, Phyllobacterium_sp._MAG_01__testmultiplegenomes.RAST.CDS.453, Phyllobacterium_sp._MAG_01__testmultiplegenomes.RAST.CDS.1785, Phyllobacterium_sp._MAG_01__testmultiplegenomes.RAST.CDS.1784, Phyllobacterium_sp._MAG_01__testmultiplegenomes.RAST.CDS.655, Phyllobacterium_sp._MAG_01__testmultiplegenomes.RAST.CDS.170, Phyllobacterium_sp._MAG_01__testmultiplegenomes.RAST.CDS.620, Phyllobacterium_sp._MAG_01__testmultiplegenomes.RAST.CDS.1786, Phyllobacterium_sp._MAG_01__testmultiplegenomes.RAST.CDS.656, Phyllobacterium_sp._MAG_01__testmultiplegenomes.RAST.CDS.3334, Phyllobacterium_sp._MAG_01__testmultiplegenomes.RAST.CDS.2934, Phyllobacterium_sp._MAG_01__testmultiplegenomes.RAST.CDS.239, Phyllobacterium_sp._MAG_01__testmultiplegenomes.RAST.CDS.619, Phyllobacterium_sp._MAG_01__testmultiplegenomes.RAST.CDS.1880, Phyllobacterium_sp._MAG_01__testmultiplegenomes.RAST.CDS.440, Phyllobacterium_sp._MAG_01__testmultiplegenomes.RAST.CDS.3332, Phyllobacterium_sp._MAG_01__testmultiplegenomes.RAST.CDS.3328, Phyllobacterium_sp._MAG_01__testmultiplegenomes.RAST.CDS.1795, Phyllobacterium_sp._MAG_01__testmultiplegenomes.RAST.CDS.564, Phyllobacterium_sp._MAG_01__testmultiplegenomes.RAST.CDS.1063, Phyllobacterium_sp._MAG_01__testmultiplegenomes.RAST.CDS.3311, Phyllobacterium_sp._MAG_01__testmultiplegenomes.RAST.CDS.2888, Phyllobacterium_sp._MAG_01__testmultiplegenomes.RAST.CDS.3327